Path2Models BMID000000141742: Peptidoglycan biosynthesis
Organism: Escherichia coli O157:H7 (strain EC4115 / EHEC)
14 reactions and 24 genes.
The model assigns no subsystems; reactions are grouped by the KEGG pathway of their KEGG reaction, so a group may be only a fragment of its pathway. Arrows are two-way because the pipeline did not curate directions.

reaction | equation | compartment | EC | gene rule | PMID
MNXR5251_i: UDP-N-acetylmuramoyl-L-alanyl-D-glutamyl-meso-2,6-diaminoheptanedioate:D-alanyl-D-alanine ligase(ADP-forming) | H(+) + UDP-N-acetylmuramoyl-L-alanyl-D-glutamyl-6-carboxy-L-lysyl-D-alanyl-D-alanine + ADP + phosphate <-> UDP-N-acetylmuramoyl-L-alanyl-D-gamma-glutamyl-meso-2,6-diaminoheptanedioate(4-) + ATP + D-alanyl-D-alanine | intracellular | 6.3.2.10, 6.3.2.15 | ECH74115_0094 or MetaCyc_GHOB_91_MONOMER | -
MNXR614_i: D-alanine:D-alanine ligase (ADP-forming) | H(+) + D-alanyl-D-alanine + ADP + phosphate <-> 2 D-alanine zwitterion + ATP | intracellular | 6.3.2.4 | ECH74115_0100 or ECH74115_0453 or MetaCyc_GHOB_97_MONOMER or MetaCyc_GHOB_449_MONOMER | -
MNXR56012_i: UDP-N-acetylmuramoyl-L-alanyl-D-glutamyl-L-lysine:alanyl-D-alanine ligase (ADP-forming) | H(+) + ADP + UDP-N-acetyl-alpha-D-muramoyl-L-alanyl-gamma-D-glutamyl-L-lysyl-D-alanyl-D-alanine + phosphate <-> ATP + D-alanyl-D-alanine + UDP-N-acetylmuramoyl-L-alanyl-D-gamma-glutamyl-L-lysine(3-) | intracellular | 6.3.2.10 | ECH74115_0094 | -
MNXR5186_i: UDP-N-acetylmuramoyl-L-alanyl-D-glutamate:(L)-meso-2,6-diaminoheptanedioate gamma-ligase (ADP-forming) | H(+) + UDP-N-acetylmuramoyl-L-alanyl-D-gamma-glutamyl-meso-2,6-diaminoheptanedioate(4-) + ADP + phosphate <-> ATP + meso-2,6-diaminopimelic acid dizwitterion + UDP-N-acetylmuramoyl-L-alanyl-D-glutamate(4-) | intracellular | 6.3.2.13 | ECH74115_0093 or MetaCyc_GHOB_90_MONOMER | -
MNXR5205_i: UDP-N-acetylmuramoyl-L-alanine:D-glutamate ligase(ADP-forming) | H(+) + ADP + phosphate + UDP-N-acetylmuramoyl-L-alanyl-D-glutamate(4-) <-> UDP-N-acetylmuramoyl-L-alaninate(3-) + ATP + D-glutamate | intracellular | 6.3.2.9 | ECH74115_0096 or MetaCyc_GHOB_93_MONOMER | -
MNXR55986_i: UDP-N-acetylmuramate:L-alanine ligase (ADP-forming) | H(+) + UDP-N-acetylmuramoyl-L-alaninate(3-) + ADP + phosphate <-> ATP + L-alanine zwitterion + UDP-N-acetyl-alpha-D-muramate | intracellular | 6.3.2.8 | ECH74115_0099 or MetaCyc_GHOB_96_MONOMER | -
MNXR56251_i: UDP-N-acetylmuramate:NADP+ oxidoreductase | H(+) + NADH(2-) + UDP-N-acetyl-3-O-(1-carboxylatovinyl)-alpha-D-glucosamine <-> UDP-N-acetyl-alpha-D-muramate + NAD(+) | intracellular | 1.1.1.158 | ECH74115_5437 | -
MNXR55988_i: UDP-N-acetylmuramate:NADP+ oxidoreductase | H(+) + UDP-N-acetyl-3-O-(1-carboxylatovinyl)-alpha-D-glucosamine + NADPH <-> NADP(+) + UDP-N-acetyl-alpha-D-muramate | intracellular | 1.1.1.158 | ECH74115_5437 or MetaCyc_GHOB_5414_MONOMER | -
MNXR56541_i: undecaprenyl-diphosphate phosphohydrolase | H2O + Undecaprenyl diphosphate <-> H(+) + ditrans,octacis-undecaprenyl phosphate + phosphate | intracellular | 3.6.1.27 | ECH74115_4369 or MetaCyc_GHOB_990_MONOMER or MetaCyc_GHOB_4355_MONOMER or MetaCyc_GHOB_4600_MONOMER | -
MNXR59903_i: UDPMurAc(oyl-L-Ala-D-gamma-Glu-L-Lys-D-Ala-D-Ala):undecaprenyl-phosphate phospho-N-acetylmuramoyl-pentapeptide-transferase | undecaprenyldiphosphonato-N-acetylmuramoyl-L-alanyl-D-gamma-glutamyl-L-lysyl-D-alanyl-D-alanine + UMP(2-) <-> UDP-N-acetyl-alpha-D-muramoyl-L-alanyl-gamma-D-glutamyl-L-lysyl-D-alanyl-D-alanine + ditrans,octacis-undecaprenyl phosphate | intracellular | 2.7.8.13 | ECH74115_0095 | -
MNXR36199_i: UDP-N-acetylmuramoyl-L-alanyl-gamma-D-glutamyl-meso-2,6-diaminopimeloyl-D-alanyl-D-alanine:undecaprenyl-phosphate phospho-N-acetylmuramoyl-pentapeptide-transferase | UDP-N-acetylmuramoyl-L-alanyl-D-glutamyl-6-carboxy-L-lysyl-D-alanyl-D-alanine + ditrans,octacis-undecaprenyl phosphate <-> N-acetylmuramoyl-L-alanyl-D-glutamyl-meso-2,6-diaminopimelyl-D-alanyl-D-alanine-diphosphoundecaprenol + UMP(2-) | intracellular | 2.7.8.13 | ECH74115_0095 or MetaCyc_GHOB_92_MONOMER | -
MNXR55985_i: UDP-N-acetyl-D-glucosamine:undecaprenyl-diphospho-N-acetylmuramoyl-L-alanyl-gamma-D-glutamyl-meso-2,6-diaminopimeloyl-D-alanyl-D-alanine 4-beta-N-acetylglucosaminlytransferase | H(+) + N-acetylmuramoyl-L-alanyl-D-glutamyl-meso-2,6-diaminopimelyl-D-alanyl-D-alanine-diphosphoundecaprenyl-N-acetylglucosamine + UDP <-> N-acetylmuramoyl-L-alanyl-D-glutamyl-meso-2,6-diaminopimelyl-D-alanyl-D-alanine-diphosphoundecaprenol + UDP-N-acetyl-alpha-D-glucosamine(2-) | intracellular | 2.4.1.227 | ECH74115_0098 or MetaCyc_GHOB_95_MONOMER | -
MNXR55980_i: Phosphoenolpyruvate:UDP-N-acetyl-D-glucosamine 1-carboxyvinyl-transferase | UDP-N-acetyl-alpha-D-glucosamine(2-) + phosphoenolpyruvate <-> UDP-N-acetyl-3-O-(1-carboxylatovinyl)-alpha-D-glucosamine + phosphate | intracellular | 2.5.1.7 | ECH74115_4511 or MetaCyc_GHOB_4495_MONOMER | -
MNXR55984_i: UDP-N-acetyl-D-glucosamine:N-acetyl-alpha-D-muramyl(oyl-L-Ala-gamma-D-Glu-L-Lys-D-Ala-D-Ala)-diphosphoundecaprenol 4-beta-N-acetylglucosaminlytransferase | H(+) + undecaprenyldiphosphonato-N-acetyl-(N-acetylglucosaminyl)muramoyl-L-alanyl-gamma-D-glutamyl-L-lysyl-D-alanyl-D-alanine + UDP <-> undecaprenyldiphosphonato-N-acetylmuramoyl-L-alanyl-D-gamma-glutamyl-L-lysyl-D-alanyl-D-alanine + UDP-N-acetyl-alpha-D-glucosamine(2-) | intracellular | 2.4.1.227 | ECH74115_0098 or MetaCyc_GHOB_95_MONOMER | -

Genes: ECH74115_0094, MetaCyc_GHOB_91_MONOMER, ECH74115_0093, MetaCyc_GHOB_90_MONOMER, ECH74115_0099, MetaCyc_GHOB_96_MONOMER, ECH74115_0096, MetaCyc_GHOB_93_MONOMER, ECH74115_0100, ECH74115_0453, MetaCyc_GHOB_97_MONOMER, MetaCyc_GHOB_449_MONOMER, ECH74115_4511, MetaCyc_GHOB_4495_MONOMER, ECH74115_5437, MetaCyc_GHOB_5414_MONOMER, ECH74115_4369, MetaCyc_GHOB_990_MONOMER, MetaCyc_GHOB_4355_MONOMER, MetaCyc_GHOB_4600_MONOMER, ECH74115_0098, MetaCyc_GHOB_95_MONOMER, ECH74115_0095, MetaCyc_GHOB_92_MONOMER